One subsystem of iXL608_Methylocystis bryophila (xinlia/GEM_iXL608), a genome-scale metabolic model of Methylocystis bryophila: 3 reactions and 4 genes.
The model file names no subsystems; reactions are grouped by the subsystem or pathway that their identifiers have in BiGG, VMH, KEGG or MetaCyc, so a group may be only a fragment of its pathway.

reaction | equation | compartment | EC | gene rule | PMID
Glycine oxidase (ThiO) | Glycine + O2 => Hydrogen peroxide + Iminoglycine | cytosol | - | DSM21852_38740 | -
1-deoxy-D-xylulose 5-phosphate:thiol sulfurtransferase (ThiG) | Iminoglycine + Thiamine biosynthesis intermediate 5 + 1-deoxy-D-xylulose 5-phosphate => 2-[(2R,5Z)-2-Carboxy-4-methylthiazol-5(2H)-ylidene]ethyl phosphate + Thiamine biosynthesis intermediate 1 + 2 H2O + H+ | cytosol | - | DSM21852_38760 | -
Thiamine-phosphate diphoshorylase | 4-Methyl-5-[2-(phosphonooxy)ethyl]-1,3-thiazole-2-carboxylate + 2-Methyl-4-amino-5-hydroxymethylpyrimidine diphosphate + 2 H+ => CO2 + Diphosphate + Thiamin monophosphate | cytosol | - | DSM21852_12120 or DSM21852_38770 | -

Subsystem: Cofactor biosynthesis: Thiamine (B1)